One subsystem of filtered-Reactions.tbl (DriesClose/Validation-PaRMMoSaHN), a genome-scale metabolic model of an organism or community that the file does not name: 12 reactions and 4 genes.

reaction | equation | compartment | EC | gene rule | PMID
glutathione gamma-glutamylaminopeptidase | H2O + GSH -> L-Glutamate + Cys-Gly | cytosol | 3.4.19.13 | NOEMGP_11030 or NOEMGP_12255 or NOEMGP_15245 or NOEMGP_22290 | -
leukotriene-C4 hydrolase | H2O + Leukotriene C4 <-> L-Glutamate + LTD4 | cytosol | 2.3.2.2 | NOEMGP_11030 or NOEMGP_12255 or NOEMGP_15245 or NOEMGP_22290 | -
(5-Glutamyl)-peptide:amino-acid 5-glutamyltransferase | L-Glutamate + L-3-Cyanoalanine <-> H2O + gamma-Glutamyl-beta-cyanoalanine | cytosol | 2.3.2.2 | NOEMGP_11030 or NOEMGP_12255 or NOEMGP_15245 or NOEMGP_22290 | -
gamma-glutamyltranspeptidase family protein | H+ + L-Glutamate + L-3-Cyanoalanine -> CO2 + H2O + gamma-Glutamyl-3-aminopropiononitrile | cytosol | 2.3.2.2 | NOEMGP_11030 or NOEMGP_12255 or NOEMGP_15245 or NOEMGP_22290 | -
gamma-Glutamyl-beta-aminopropiononitrile amidohydrolase | L-Glutamate + 3-Aminopropiononitrile <-> H2O + gamma-Glutamyl-3-aminopropiononitrile | cytosol | 2.3.2.2 | NOEMGP_11030 or NOEMGP_12255 or NOEMGP_15245 or NOEMGP_22290 | -
(5-Glutamyl)-peptide:amino-acid 5-glutamyltransferase | Leukotriene C4 + Amino acid <-> LTD4 + 5-L-Glutamyl amino acid | cytosol | 2.3.2.2 | NOEMGP_11030 or NOEMGP_12255 or NOEMGP_15245 or NOEMGP_22290 | -
(5-L-glutamyl)-peptide:amino-acid 5-glutamyltransferase | H+ + (5-L-Glutamyl)-peptide + Amino acid <-> Peptide + 5-L-Glutamyl amino acid | cytosol | 2.3.2.2 | NOEMGP_11030 or NOEMGP_12255 or NOEMGP_15245 or NOEMGP_22290 | -
(5-L-glutamyl)-peptide:taurine 5-glutamyltransferase | H+ + Taurine + (5-L-Glutamyl)-peptide <-> 5-Glutamyl-taurine + Peptide | cytosol | 2.3.2.2 | NOEMGP_11030 or NOEMGP_12255 or NOEMGP_15245 or NOEMGP_22290 | -
(5-L-glutamyl)-peptide:Se-Methylselenocysteine 5-glutamyltransferase | H+ + (5-L-Glutamyl)-peptide + Se-Methylselenocysteine <-> Peptide + 5-L-Glutamyl-Se-methylselenocysteine | cytosol | 2.3.2.2 | NOEMGP_11030 or NOEMGP_12255 or NOEMGP_15245 or NOEMGP_22290 | -
glutathione:L-amino-acid 5-glutamyltransferase | GSH + L-Amino acid <-> Cys-Gly + (5-L-Glutamyl)-L-amino acid | cytosol | 2.3.2.2 | NOEMGP_11030 or NOEMGP_12255 or NOEMGP_15245 or NOEMGP_22290 | -
gamma-glutamyltranspeptidase family protein | H2O + R-S-Glutathione -> L-Glutamate + R-S-Alanylglycine | cytosol | 2.3.2.2 | NOEMGP_11030 or NOEMGP_12255 or NOEMGP_15245 or NOEMGP_22290 | -
(5-Glutamyl)-peptide:amino-acid 5-glutamyltransferase | H+ + H2O + R-S-Glutathione -> L-Glutamate + R-S-Cysteinylglycine | cytosol | 2.3.2.2 | NOEMGP_11030 or NOEMGP_12255 or NOEMGP_15245 or NOEMGP_22290 | -

Genes: NOEMGP_11030, NOEMGP_12255, NOEMGP_15245, NOEMGP_22290

Subsystem: leukotriene biosynthesis